Benzoate degradation in Campylobacter jejuni subsp. jejuni 00-2425
Subsystem of 1357994.3 (emmamglass/PATHGENN), a genome-scale metabolic model of Campylobacter jejuni subsp. jejuni 00-2425. It holds 3 reactions and 4 genes.
The model file names no subsystems; reactions are grouped by the subsystem or pathway that their identifiers have in BiGG, VMH, KEGG or MetaCyc, so a group may be only a fragment of its pathway.
Gene identifiers with a prefix, such as cje:Cj1255, appear to be sequence matches in KEGG and can belong to other species.

- 2-Hydroxymuconate <=> 4-Oxalocrotonate in the cytosol. 4-oxalocrotonate tautomerase (EC 5.3.2.-, 5.3.2.6), encoded by cje:Cj1255 or cjj:CJJ81176_0297.
- NADPH + H+ + Acetoacetyl-CoA <=> (S)-3-Hydroxybutyryl-CoA + NADP in the cytosol. (S)-3-Hydroxybutanoyl-CoA:NADP+ oxidoreductase (EC 1.1.1.157), encoded by cjz:M635_02310.
- 2-Pyrone-4,6-dicarboxylate + H2O <=> 4-Carboxy-2-hydroxyhexa-2,4-dienedioate + H+ in the cytosol. 2-Pyrone-4,6-dicarboxylate lactonohydrolase (EC 3.1.1.57), encoded by svc:STVA_09650.

Genes: cje:Cj1255, cjj:CJJ81176_0297, cjz:M635_02310, svc:STVA_09650